ROS detoxification in Veillonella parvula Te3 DSM 2008
Subsystem of AGORA2 Veillonella parvula Te3 DSM 2008, a genome-scale metabolic model of Veillonella parvula Te3 DSM 2008, version 2.01. It holds 3 reactions and 4 genes.

1. Superoxide Dismutase (SPODM), EC 1.15.1.1
   2 H+ + 2 superoxide -> Hydrogen peroxide + O2  (cytosol)
   Genes: 479436.15.peg.1710

2. hydrogen peroxide reductase (thioredoxin) (THIORDXi), EC 1.11.1.7
   Hydrogen peroxide + Reduced thioredoxin -> 2 H2O + Oxidized thioredoxin  (cytosol)
   Genes: 479436.15.peg.1114 or 479436.15.peg.1181

3. Hydrogen-Peroxide:Hydrogen-Peroxide Oxidoreductase Ec:1.11.1.6 (r0010)
   2 Hydrogen peroxide -> 2 H2O + O2  (cytosol)
   Genes: 479436.15.peg.1731